One subsystem of 33039.0 (lanl/friendlyNets), a genome-scale metabolic model of Mediterraneibacter torques: 9 reactions and 6 genes.
The model file names no subsystems; reactions are grouped by the subsystem or pathway that their identifiers have in BiGG, VMH, KEGG or MetaCyc, so a group may be only a fragment of its pathway.

reaction | equation | compartment | EC | gene rule | PMID
L-Homoserine:NAD+ oxidoreductase | L-Homoserine + NAD ⇌ NADH + H+ + L-Aspartate4-semialdehyde | cytosol | 1.1.1.3 | URW89355.1 | -
L-Homoserine:NADP+ oxidoreductase | NADP + L-Homoserine ⇌ NADPH + H+ + L-Aspartate4-semialdehyde | cytosol | 1.1.1.3 | URW89355.1 | -
L-Aspartate-4-semialdehyde:NADP+ oxidoreductase (phosphorylating) | 4-Phospho-L-aspartate + NADPH + H+ → NADP + Phosphate + L-Aspartate4-semialdehyde | cytosol | 1.2.1.11 | URW89185.1 | -
3-Phospho-D-glycerate:NAD+ 2-oxidoreductase | NAD + 3-Phosphoglycerate ⇌ 3-Phosphonooxypyruvate + NADH + H+ | cytosol | 1.1.1.95 | URW89417.1 or URW88997.1 | -
choline dehydrogenase | Choline + NAD ⇌ Betaine aldehyde + NADH + H+ | cytosol | 1.1.1.1 | URW88367.1 or URW88450.1 | -
S-Adenosyl-L-methionine:glycine N-methyltransferase | S-Adenosyl-homocysteine + H+ + Sarcosine → S-Adenosyl-L-methionine + Glycine | cytosol | 2.1.1.156, 2.1.1.162, 2.1.1.20 | - | -
5,10-Methylenetetrahydrofolate:glycine hydroxymethyltransferase | H2O + Glycine + 5-10-Methylenetetrahydrofolate → L-Serine + Tetrahydrofolate | cytosol | 2.1.2.1 | - | -
L-serine hydro-lyase (adding homocysteine; L-cystathionine-forming) | L-Serine + Homocysteine → H2O + (2R)-2-azaniumyl-4-{[(2R)-2-azaniumyl-2-carboxylatoethyl]sulfanyl}butanoate | cytosol | 4.2.1.22 | - | -
Succinyl-CoA:glycine C-succinyl-transferase(decarboxylating) | Glycine + H+ + Succinyl-CoA → CoA + CO2 + 5-Aminolevulinate | cytosol | 2.3.1.37 | - | -

Genes: URW89355.1, URW89185.1, URW89417.1, URW88997.1, URW88367.1, URW88450.1

Subsystem: Glycine, serine and threonine metabolism